histidine synthesis in Arabidopsis thaliana
Subsystem of Arnold2014_fum2_Cold_Loopless_Rmax (HAHerrmann/FluxSamplingCol0Fum2), a genome-scale metabolic model of Arabidopsis thaliana. It holds 10 reactions and 11 genes.

reaction | equation | compartment | EC | gene rule | PMID
ATP PR-transferase | ATP + 5-Phosphoribosyl 1-pyrophosphate -> H+, proton + 5-Phosphoribosyl-ATP + Diphosphate, Pyrophosphate | chloroplast | 2.4.2.17 | ATP-PRT1 or ATP-PRT2 | -
Pr-ATP diphosphatase | 5-Phosphoribosyl-ATP + H2O, water -> 5-Phosphoribosyl-AMP + Diphosphate, Pyrophosphate + 2 H+, proton | chloroplast | 3.6.1.31 | AT-IE | -
Pr-AMP cyclohydrolase | H2O, water + 5-Phosphoribosyl-AMP -> 1-(5-Phosphoribosyl)-5-[(5-phosphoribosylamino)methylideneamino]imidazole-4-carboxamide | chloroplast | 3.5.4.19 | AT-IE | -
P-AICAR-P isomerase | 1-(5-Phosphoribosyl)-5-[(5-phosphoribosylamino)methylideneamino]imidazole-4-carboxamide -> 5-[(5-phospho-1-deoxyribulos-1-ylamino)methylideneamino]-1-(5-phosphoribosyl)imidazole-4-carboxamide | chloroplast | 5.3.1.16 | APG10 | -
ImGP synthase | 5-[(5-phospho-1-deoxyribulos-1-ylamino)methylideneamino]-1-(5-phosphoribosyl)imidazole-4-carboxamide + Glutamine -> Glutamate + Erythro-1-imidazol-4-glycerol 3-phosphate + 5-Amino-1-(5-Phospho-D-ribosyl)imidazole-4-carboxamide | chloroplast | 2.4.2.-, 4.1.3.- | AT-HF | -
ImGP dehydratase | Erythro-1-imidazol-4-glycerol 3-phosphate -> H2O, water + Imidazole acetol-phosphate | chloroplast | 4.2.1.19 | IGPD or HISN5B | -
Hisol-P phosphatase | H2O, water + Histidinol phosphate -> Orthophosphate + Histidinol | chloroplast | 3.1.3.15 | IMPL2 | -
Hisol-P dehydrogenase | Histidinol + NAD+ -> NADH + 2 H+, proton + Histidinal | chloroplast | 1.1.1.23 | HDH | -
Hisal-P dehydrogenase | NAD+ + Histidinal + H2O, water -> H+, proton + Histidine + NADH | chloroplast | 1.1.1.23 | HDH | -
Hisol-P transaminase | Imidazole acetol-phosphate + Glutamate -> Histidinol phosphate + alpha-Ketoglutarate, 2-Oxoglutarate | chloroplast | 2.6.1.9 | HPA1 or HISN6B | -

Genes: ATP-PRT1, ATP-PRT2, AT-IE, APG10, AT-HF, IGPD, HISN5B, HPA1, HISN6B, IMPL2, HDH